Ubiquinone and other terpenoid-quinone biosynthesis in Escherichia coli O150:H5 (strain SE15)
Subsystem of Path2Models BMID000000142233, a genome-scale metabolic model of Escherichia coli O150:H5 (strain SE15). It holds 29 reactions and 28 genes.
The model assigns no subsystems; reactions are grouped by the KEGG pathway of their KEGG reaction, so a group may be only a fragment of its pathway. Arrows are two-way because the pipeline did not curate directions.

1. 4-(2-carboxyphenyl)-4-oxobutanoyl-CoA dehydratase (cyclizing), EC 4.1.3.36
   H2O + 1,4-dihydroxy-2-naphthoyl-CoA(4-) <=> H(+) + 4-(2'-carboxyphenyl)-4-oxobutyryl-CoA  (intracellular)
   Genes: ECSF_2143

2. O-Succinylbenzoate:CoA ligase (AMP-forming), EC 6.2.1.26
   diphosphate(3-) + AMP + 4-(2'-carboxyphenyl)-4-oxobutyryl-CoA <=> CoA + 2-succinatobenzoate + ATP  (intracellular)
   Genes: ECSF_2141 or MetaCyc_GIA0_2180_MONOMER or MetaCyc_GIA0_2181_MONOMER

3. (1R,6R)-6-hydroxy-2-succinylcyclohexa-2,4-diene-1-carboxylate hydrolyase (2-succinylbenzoate-forming), EC 4.2.1.113
   2-succinatobenzoate + H2O <=> (1R,6R)-2-(3-carboxylatopropanoyl)-6-hydroxycyclohexa-2,4-diene-1-carboxylate  (intracellular)
   Genes: ECSF_2142

4. 2-succinyl-6-hydroxy-2,4-cyclohexadiene-1-carboxylate synthase, EC 4.2.99.20
   (1R,6R)-2-(3-carboxylatopropanoyl)-6-hydroxycyclohexa-2,4-diene-1-carboxylate + pyruvate <=> 2-succinyl-5-enolpyruvyl-6-hydroxy-3-cyclohexene-1-carboxylate  (intracellular)
   Genes: ECSF_2144

5. 2-succinyl-5-enolpyruvyl-6-hydroxy-3-cyclohexene-1-carboxylate synthase, EC 2.2.1.9
   H(+) + 2-oxoglutarate + isochorismate(2-) <=> CO(2) + 2-succinyl-5-enolpyruvyl-6-hydroxy-3-cyclohexene-1-carboxylate  (intracellular)
   Genes: ECSF_2145

6. 4-hydroxy-3-polyprenylbenzoate carboxy-lyase, EC 4.1.1.-
   H(+) + 4-Hydroxy-3-polyprenylbenzoate <=> CO(2) + 2-Polyprenylphenol  (intracellular)
   Genes: ECSF_2187 or ECSF_3700

7. 2-polyprenylphenol,NADPH:oxygen oxidoreductase (6-hydroxylating)
   H2O + NADP(+) + 2-Polyprenyl-6-hydroxyphenol <=> H(+) + dioxygen + 2-Polyprenylphenol + NADPH  (intracellular)
   Genes: ECSF_3694

8. R04987, EC 1.14.13.-
   3-(all-trans-octaprenyl)benzene-1,2-diol + H2O + NADP(+) <=> H(+) + 2-octaprenylphenol + dioxygen + NADPH  (intracellular)
   Genes: ECSF_3694

9. 3-octaprenyl-4-hydroxybenzoate carboxy-lyase, EC 4.1.1.-
   H(+) + 4-hydroxy-3-octaprenylbenzoate <=> CO(2) + 2-octaprenylphenol  (intracellular)
   Genes: ECSF_2187 or ECSF_3700 or MetaCyc_GIA0_2226_MONOMER

10. all-trans-polyprenyl diphosphate:1,4-dihydroxy-2-naphthoate polyprenyltransferase, EC 2.5.1.74
   1,4-dihydroxy-2-naphthoate + all-trans-Octaprenyl diphosphate <=> diphosphate(3-) + CO(2) + 2-Demethylmenaquinone  (intracellular)
   Genes: ECSF_3790

11. S-adenosyl-L-methione:demethylmenaquinone methyltransferase, EC 2.1.1.163
   H(+) + S-adenosyl-L-homocysteine + Menaquinone <=> S-adenosyl-L-methionine + 2-Demethylmenaquinone  (intracellular)
   Genes: ECSF_3692

12. S-adenosyl-L-methionine:3-polyprenylcatechol 1-O-methyltransferase, EC 2.1.1.222
   H(+) + S-adenosyl-L-homocysteine + 2-Polyprenyl-6-methoxyphenol <=> S-adenosyl-L-methionine + 2-Polyprenyl-6-hydroxyphenol  (intracellular)
   Genes: ECSF_2113

13. S-adenosyl-L-methionine:3-(all-trans-octaprenyl)benzene-1,2-diol 2-O-methyltransferase, EC 2.1.1.222, 2.1.1.64
   H(+) + 2-methoxy-6-(all-trans-octaprenyl)phenol + S-adenosyl-L-homocysteine <=> S-adenosyl-L-methionine + 3-(all-trans-octaprenyl)benzene-1,2-diol  (intracellular)
   Genes: ECSF_2113

14. R08781, EC 2.1.1.114, 2.1.1.64
   S-adenosyl-L-homocysteine + Ubiquinone <=> S-adenosyl-L-methionine + 2-Polyprenyl-3-methyl-5-hydroxy-6-methoxy-1,4-benzoquinone  (intracellular)
   Genes: ECSF_2113

15. R08775, EC 1.14.13.-
   H2O + NADP(+) + 2-Polyprenyl-3-methyl-5-hydroxy-6-methoxy-1,4-benzoquinone <=> H(+) + dioxygen + NADPH + 2-Polyprenyl-3-methyl-6-methoxy-1,4-benzoquinone  (intracellular)
   Genes: ECSF_0600

16. R08774, EC 2.1.1.201
   S-adenosyl-L-homocysteine + 2-Polyprenyl-3-methyl-6-methoxy-1,4-benzoquinone <=> S-adenosyl-L-methionine + 2-Polyprenyl-6-methoxy-1,4-benzoquinone  (intracellular)
   Genes: ECSF_3692

17. R08773, EC 1.14.13.-
   H2O + 2-Polyprenyl-6-methoxy-1,4-benzoquinone <=> dioxygen + 2-Polyprenyl-6-methoxyphenol  (intracellular)
   Genes: ECSF_2701

18. R04989, EC 1.14.13.-
   2-methoxy-6-(all-trans-octaprenyl)phenol + dioxygen + NADPH <=> 6-methoxy-2-octaprenyl-1,4-benzoquinone + H2O + NADP(+)  (intracellular)
   Genes: ECSF_2701

19. methyltransferase, EC 2.1.1.163, 2.1.1.201
   H(+) + S-adenosyl-L-homocysteine + 2-Octaprenyl-3-methyl-6-methoxy-1,4-benzoquinone <=> S-adenosyl-L-methionine + 6-methoxy-2-octaprenyl-1,4-benzoquinone  (intracellular)
   Genes: ECSF_3692

20. R05614, EC 2.1.1.64
   H(+) + S-adenosyl-L-homocysteine + Ubiquinone-8 <=> S-adenosyl-L-methionine + 5-hydroxy-6-methoxy-3-methyl-2-octaprenyl-1,4-benzoquinone  (intracellular)
   Genes: ECSF_2113

21. 2-Octaprenyl-3-methyl-6-methoxy-1,4-benzoquinone ,NADPH2:oxygen oxidoreductase, EC 1.14.13.-
   H2O + NADP(+) + 5-hydroxy-6-methoxy-3-methyl-2-octaprenyl-1,4-benzoquinone <=> H(+) + dioxygen + NADPH + 2-Octaprenyl-3-methyl-6-methoxy-1,4-benzoquinone  (intracellular)
   Genes: ECSF_0600

22. R06859, EC 2.1.1.163
   H(+) + Phylloquinone + S-adenosyl-L-homocysteine <=> S-adenosyl-L-methionine + demethylphylloquinone  (intracellular)
   Genes: ECSF_3692

23. R06858, EC 2.5.1.-
   1,4-dihydroxy-2-naphthoate + Phytyl diphosphate <=> diphosphate(3-) + CO(2) + demethylphylloquinone  (intracellular)
   Genes: ECSF_3790

24. Polyisopentenylpyrolinate:4-hydroxybenzoate nonaprenyltransferase, EC 2.5.1.-, 2.5.1.39
   H(+) + diphosphate(3-) + 4-Hydroxy-3-polyprenylbenzoate <=> 4-hydroxybenzoate + all-trans-Polyprenyl diphosphate  (intracellular)
   Genes: ECSF_3896

25. chorismate pyruvate-lyase (4-hydroxybenzoate-forming), EC 4.1.3.40
   4-hydroxybenzoate + pyruvate <=> chorismate(2-)  (intracellular)
   Genes: ECSF_3895 or MetaCyc_GIA0_3993_MONOMER

26. chorismate hydroxymutase, EC 5.4.4.2, 5.4.99.6
   chorismate(2-) <=> isochorismate(2-)  (intracellular)
   Genes: ECSF_0534 or ECSF_2146 or ECSF_1825 or MetaCyc_GIA0_543_MONOMER or MetaCyc_GIA0_2185_MONOMER

27. all-trans-octaprenyl-diphosphate:4-hydroxybenzoate 3-octaprenyltransferase, EC 2.5.1.-, 2.5.1.39
   4-hydroxybenzoate + all-trans-Octaprenyl diphosphate <=> diphosphate(3-) + 4-hydroxy-3-octaprenylbenzoate  (intracellular)
   Genes: ECSF_3896 or MetaCyc_GIA0_3994_MONOMER

28. L-tyrosine:2-oxoglutarate aminotransferase, EC 2.6.1.1, 2.6.1.5, 2.6.1.57, 2.6.1.9
   2-oxoglutarate + L-tyrosine zwitterion <=> 3-(4-hydroxyphenyl)pyruvate + L-glutamate  (intracellular)
   Genes: ECSF_1911 or ECSF_3915 or MetaCyc_GIA0_4013_MONOMER

29. 1,4-dihydroxy-2-naphthoyl-CoA hydrolase, EC 3.1.2.28
   H2O + 1,4-dihydroxy-2-naphthoyl-CoA(4-) <=> H(+) + CoA + 1,4-dihydroxy-2-naphthoate  (intracellular)

Genes: ECSF_2144, ECSF_2143, ECSF_2141, MetaCyc_GIA0_2180_MONOMER, MetaCyc_GIA0_2181_MONOMER, ECSF_2142, ECSF_2145, ECSF_2113, ECSF_3694, ECSF_2187, ECSF_3700, MetaCyc_GIA0_2226_MONOMER, ECSF_3895, MetaCyc_GIA0_3993_MONOMER, ECSF_0534, ECSF_2146, ECSF_1825, MetaCyc_GIA0_543_MONOMER, MetaCyc_GIA0_2185_MONOMER, ECSF_3896, MetaCyc_GIA0_3994_MONOMER, ECSF_3692, ECSF_3790, ECSF_2701, ECSF_0600, ECSF_1911, ECSF_3915, MetaCyc_GIA0_4013_MONOMER